A KEGG organism pathway
Organism: Methanosarcina mazei Tuc01 (Prokaryotes > Archaea > Methanobacteriota > Methanosarcina)
The steps and any description are KEGG's general ones. This genome's genes are matched to them by orthology.
Only part of this genome's gene assignments is listed here.

[Genes]
* MmTuc01_1278: Thymidylate synthase [K00560; EC 2.1.1.45]
* MmTuc01_0454: Serine hydroxymethyltransferase (Serine methylase) (SHMT) [K00600; EC 2.1.2.1]

This pathway is Folate transport and metabolism - Methanosarcina mazei Tuc01.
KEGG pathway mmaz04981
Class: Organismal Systems > Digestive system
